Pathway: C5-Branched dibasic acid metabolism - Mycobacterium tuberculosis H37Ra
KEGG pathway mra00660
Organism: Mycobacterium tuberculosis H37Ra (Prokaryotes > Bacteria > Actinomycetota > Mycobacterium)
Genes are placed on KEGG's reference pathway by orthology. The organism may not use every step.
Class: Metabolism > Carbohydrate metabolism

[Isoleucine biosynthesis, pyruvate => 2-oxobutanoate (module M00535, partly present)]
1. Pyruvate => (R)-2-Methylmalate. Reaction R07399. No gene is listed for this step.
2. (R)-2-Methylmalate <=> 2-Methylmaleate. (R)-2-Methylmalate <=> 2-Methylmaleate + H2O (R03896, EC 4.2.1.35). Catalysed by 3-isopropylmalate/(R)-2-methylmalate dehydratase large subunit: leuC (MRA_3017); 3-isopropylmalate/(R)-2-methylmalate dehydratase small subunit: leuD (MRA_3016).
3. 2-Methylmaleate <=> D-erythro-3-Methylmalate. 2-Methylmaleate + H2O <=> D-erythro-3-Methylmalate (R03898, EC 4.2.1.35). Catalysed by 3-isopropylmalate/(R)-2-methylmalate dehydratase large subunit: leuC; 3-isopropylmalate/(R)-2-methylmalate dehydratase small subunit: leuD.
4. D-erythro-3-Methylmalate <=> 2-Oxobutanoate. 2-Oxobutanoate + CO2 + NADH + H+ <=> D-erythro-3-Methylmalate + NAD+ (R00994, EC 1.1.1.85). Catalysed by 3-isopropylmalate dehydrogenase: leuB (MRA_3024).

[Further reactions]
- Pyruvate => (S)-2-Acetolactate. (S)-2-Acetolactate + CO2 <=> 2 Pyruvate (R00226, EC 2.2.1.6). Catalysed by acetolactate synthase I/II/III large subunit: ilvB1 (MRA_3033), ilvB2 (MRA_3510), ilvX (MRA_3549); acetolactate synthase I/III small subunit: ilvN (MRA_3032).
- Itaconate <=> Itaconyl-CoA. ATP + Itaconate + CoA <=> ADP + Orthophosphate + Itaconyl-CoA (R02404, EC 6.2.1.5). Catalysed by succinyl-CoA synthetase alpha subunit: sucD (MRA_0959); succinyl-CoA synthetase beta subunit: sucC (MRA_0958).
